One subsystem of AGORA2 Cutibacterium acnes HL005PA1, a genome-scale metabolic model of Cutibacterium acnes HL005PA1, version 2.01: 9 reactions and 14 genes.

1. inositol 2 dehydrogenase, EC 1.1.1.18
   myo-inositol + NAD+ -> 2-Inosose + H+ + NADH  (cytosol)
   Genes: (HMPREF9594_RS10530 or HMPREF9594_RS10540 or WP_002520059.1 or HMPREF9594_RS10560) or WP_002516663.1

2. 2-Inosose dehydratase, EC 4.2.1.44
   2-Inosose -> D-2,3-Diketo 4-deoxy-epi-inositol + H2O  (cytosol)
   Genes: WP_002548229.1 or HMPREF9594_RS10555

3. D-2,3-Diketo 4-deoxy-epi-inositol dehydratase, EC 3.7.1
   D-2,3-Diketo 4-deoxy-epi-inositol + H2O -> 2-deoxy-5-keto-D-gluconic acid + H+  (cytosol)
   Genes: HMPREF9594_RS10510

4. 5-deoxy-glucuronate isomerase (EC 5.3.1.-), EC 5.3.1.30
   5-Deoxy glucuronic acid <-> 2-deoxy-5-keto-D-gluconic acid  (cytosol)
   Genes: WP_002516676.1 or HMPREF9594_RS10505

5. 2-Deoxy-5-Keto-D-gluconate kinase, EC 2.7.1.92
   ATP + 2-deoxy-5-keto-D-gluconic acid -> ADP + 6-phosphonato-5-dehydro-2-deoxy-D-gluconate(3-) + H+  (cytosol)
   Genes: (HMPREF9594_RS10505 or WP_002516676.1) and HMPREF9594_RS10495

6. 2-Deoxy-5-keto-D-gluconate 6-phosphate aldolase, EC 4.1.2.29
   6-phosphonato-5-dehydro-2-deoxy-D-gluconate(3-) -> Dihydroxyacetone phosphate + 3-oxopropanoate  (cytosol)
   Genes: HMPREF9594_RS10500

7. D-2,3-Dikety 4-deoxy-epi-inisitol dehydratase, EC 3.7.1.22
   D-2,3-Diketo 4-deoxy-epi-inositol + H2O -> 5-Deoxy glucuronic acid + H+  (cytosol)
   Genes: HMPREF9594_RS10510

8. myo-Inositol-hexakisphosphate 6-phosphohydrolase
   H2O + myo-inositol hexakisphosphate(12-) <-> myo-inositol 1,3,4,5,6-pentakisphosphate(10-) + phosphate  (cytosol)
   Genes: HMPREF9594_RS06205

9. ATP:1-phosphatidyl-1D-myo-inositol-4-phosphate 5-phosphotransferase
   ATP + 1-phosphatidyl-1D-myo-inositol 4-phosphate(3-) <-> ADP + H+ + phosphatidylinositol 4,5-bisphosphate  (cytosol)
   Genes: WP_002516811.1

Genes: WP_002548229.1, HMPREF9594_RS10555, WP_002516676.1, HMPREF9594_RS10505, HMPREF9594_RS10495, HMPREF9594_RS10500, HMPREF9594_RS10510, HMPREF9594_RS10530, HMPREF9594_RS10540, WP_002520059.1, HMPREF9594_RS10560, WP_002516663.1, HMPREF9594_RS06205, WP_002516811.1

Subsystem: Inositol phosphate metabolism